LactisFULLWOGlycolysis (SystemsBioinformatics/ecmtool): Transport, extracellular
Organism: an organism or community that the file does not name
34 reactions and 8 genes.
The model file names no subsystems; reactions are grouped by the subsystem or pathway that their identifiers have in BiGG, VMH, KEGG or MetaCyc, so a group may be only a fragment of its pathway.

1. Acetaldehyde reversible transport (ACALDt)
   Acetaldehyde [extracellular space] <-> Acetaldehyde [cytosol]

2. N-acetyl-D-mannosamine transport via PTS (ACMANApts)
   N-Acetyl-D-mannosamine [extracellular space] + Phosphoenolpyruvate [cytosol] -> N-Acetyl-D-mannosamine 6-phosphate [cytosol] + Pyruvate [cytosol] Closed in the default model.

3. Pyruvate transport in via proton symport (PYRt2)
   H+ [extracellular space] + Pyruvate [extracellular space] <-> H+ [cytosol] + Pyruvate [cytosol]

4. Acetate reversible transport via proton symport (ACt2r)
   Acetate [extracellular space] + H+ [extracellular space] <-> Acetate [cytosol] + H+ [cytosol]

5. Adenine transport in via proton symport (ADEt2)
   Adenine [extracellular space] + H+ [extracellular space] <-> Adenine [cytosol] + H+ [cytosol]

6. 2 oxoglutarate reversible transport via symport (AKGt2r)
   2-Oxoglutarate [extracellular space] + H+ [extracellular space] <-> 2-Oxoglutarate [cytosol] + H+ [cytosol]

7. L alanine reversible transport via proton symport (ALAt2r_copy2)
   L-Alanine [extracellular space] + H+ [extracellular space] -> L-Alanine [cytosol] + H+ [cytosol]

8. L arganine reversible transport via proton symport (ARGt2r)
   L-Arginine [extracellular space] + H+ [extracellular space] -> L-Arginine [cytosol] + H+ [cytosol]

9. 2 Methylbutanal transport  extracellular (2MBALDt)
   2 methylbutyraldehyde [cytosol] <-> 2 methylbutyraldehyde [extracellular space]

10. Citrate reversible transport via symport (CITt2r)
   Citrate [extracellular space] + H+ [extracellular space] -> Citrate [cytosol] + H+ [cytosol] Closed in the default model.

11. CO2 transporter via diffusion (CO2t)
   CO2 [extracellular space] <-> CO2 [cytosol]

12. L cysteine reversible transport via proton symport (CYSt2r)
   L-Cysteine [extracellular space] + H+ [extracellular space] -> L-Cysteine [cytosol] + H+ [cytosol]

13. Ethanol reversible transport (ETOHt)
   Ethanol [extracellular space] <-> Ethanol [cytosol]

14. 4 aminobutyrate reversible transport in via proton symport (ABUTt2r)
   4-Aminobutanoate [extracellular space] + H+ [extracellular space] <-> 4-Aminobutanoate [cytosol] + H+ [cytosol]

15. Glycoaldehydye reversible transport (GCALDt)
   Glycolaldehyde [extracellular space] <-> Glycolaldehyde [cytosol]

16. H2O transport via diffusion (H2Ot)
   H2O [extracellular space] <-> H2O [cytosol]

17. Lactose transport via proton symport (LCTSt)
   H+ [extracellular space] + Lactose [extracellular space] <-> H+ [cytosol] + Lactose [cytosol] Closed in the default model.

18. Guanine reversible transport via proton symport (GUAt2r)
   Guanine [extracellular space] + H+ [extracellular space] -> Guanine [cytosol] + H+ [cytosol]
   Genes: LLMG_RS09575

19. Hypoxanthine reversible transport via proton symport (HXANt2r)
   H+ [extracellular space] + Hypoxanthine [extracellular space] -> H+ [cytosol] + Hypoxanthine [cytosol]
   Genes: LLMG_RS09575 Closed in the default model.

20. Glycerol transport via channel (GLYCt)
   Glycerol [cytosol] <-> Glycerol [extracellular space]
   Genes: LLMG_RS05570 or LLMG_RS04450 or LLMG_RS11665 Closed in the default model.

21. L lactate reversible transport via proton symport (L_LACt2r)
   H+ [extracellular space] + L-Lactate [extracellular space] <-> H+ [cytosol] + L-Lactate [cytosol]

22. L methionine reversible transport via proton symport (METt2r)
   H+ [extracellular space] + L-Methionine [extracellular space] -> H+ [cytosol] + L-Methionine [cytosol]

23. Nicotinic acid transport (NACt)
   Nicotinate [extracellular space] -> Nicotinate [cytosol]

24. O2 transport  diffusion (O2t)
   O2 [extracellular space] -> O2 [cytosol] Closed in the default model.

25. Orotic acid transport inout via proton symporter (OROATP)
   H+ [extracellular space] + Orotate [extracellular space] <-> H+ [cytosol] + Orotate [cytosol]

26. L lysine reversible transport via proton symport (LYSt2r)
   H+ [extracellular space] + L-Lysine [extracellular space] <-> H+ [cytosol] + L-Lysine [cytosol]
   Genes: LLMG_RS12445 or LLMG_RS01980

27. Phenylacetaldehyde transport  extracellular (PACALDt)
   Phenylacetaldehyde [cytosol] <-> Phenylacetaldehyde [extracellular space]

28. Pantothenate reversible transport via proton symport (PNTOt2)
   H+ [extracellular space] + (R)-Pantothenate [extracellular space] <-> H+ [cytosol] + (R)-Pantothenate [cytosol] Closed in the default model.

29. Ammonia reversible transport (NH4t)
   Ammonium [extracellular space] <-> Ammonium [cytosol]
   Genes: LLMG_RS04645

30. NMN permease (NMNP)
   NMN [extracellular space] -> NMN [cytosol]
   Genes: LLMG_RS08645 Closed in the default model.

31. Ribose transport in via proton symporter (RIBt2)
   H+ [extracellular space] + D-Ribose [extracellular space] -> H+ [cytosol] + D-Ribose [cytosol] Closed in the default model.

32. Succinate transport via proton symport (SUCCt2r)
   H+ [extracellular space] + Succinate [extracellular space] <-> H+ [cytosol] + Succinate [cytosol]

33. L threonine reversible transport via proton symport (THRt2r_copy1)
   H+ [extracellular space] + L-Threonine [extracellular space] -> H+ [cytosol] + L-Threonine [cytosol]

34. L threonine reversible transport via proton symport (THRt2r_copy2)
   H+ [extracellular space] + L-Threonine [extracellular space] <-> H+ [cytosol] + L-Threonine [cytosol]